blankName (saracardoso/Metabolic_Models), a genome-scale metabolic model of Homo sapiens: subsystems with one or two reactions

Fatty acid desaturation (odd-chain)
1. MAR02288, EC 1.14.19.1
   H+ + heptadecanoyl-CoA + NADPH + O2 → (10Z)-heptadecenoyl-CoA + 2 H2O + NADP+  (cytosol)
   Genes: SCD or SCD5 Closed in the default model.
2. MAR02289, EC 1.14.19.1
   H+ + heptadecanoyl-CoA + NADPH + O2 → 9-heptadecenoyl-CoA + 2 H2O + NADP+  (cytosol)
   Genes: SCD or SCD5 Closed in the default model.

Lipoic acid metabolism
1. MAR06397, EC 1.8.1.4
   H+ + lipoic acid + NADH ⇌ dihydrolipoate + NAD+  (cytosol)
   Genes: DLD

Beta oxidation of odd-chain fatty acids (peroxisomal)
1. MAR03056
   10 CoA + 10 H2O + 10 NAD+ + 10 O2 + tricosanoyl-CoA → 10 acetyl-CoA + 10 H+ + 10 H2O2 + 10 NADH + propanoyl-CoA  (peroxisome)
   Evidence: PMID 16756494

Urea cycle
1. Carbon-Dioxide:Ammonia Ligase (ADP-Forming, Carbamate-Phosphorylating) (MAR02006), EC 6.3.4.16
   2 ATP + CO2 + H2O + NH4+ → 2 ADP + carbamoyl-phosphate + 3 H+ + Pi  (mitochondria)
   Genes: CPS1
   Evidence: PMID 15897806, 175068, 2893372, 3886433, 4347313, 7248316 Closed in the default model.
2. RE0691C (MAR02527)
   4-aminobutanal ⇌ 1-pyrroline + H2O  (cytosol)
   Evidence: PMID 10047787, 7040832

Vitamin C metabolism
1. RE2898C (MAR03265), EC 1.1.1.188
   monodehydroascorbate → dehydroascorbic acid + H+  (cytosol)
   Evidence: PMID 11160563

Vitamin B2 metabolism
1. FAD Diphosphatase (MAR08968)
   FAD + H2O → AMP + 2 H+ + FMN  (extracellular)
   Genes: ENPP1

CoA catabolism
1. Lysosomal Acid Phosphorylase (CoA) (MAR08978)
   H2O + CoA → Pi + dephospho-CoA  (extracellular) Closed in the default model.

Hippurate metabolism
1. Benzoyl Coenzyme A Formation (MAR10457)
   ATP + CoA + benzoate → AMP + PPi + Benzoyl Coenzyme A  (mitochondria)
   Evidence: PMID 20849615, 23342949 Closed in the default model.
2. Hippurate (Benzoylglycinate) Formation (MAR10458)
   glycine + Benzoyl Coenzyme A → CoA + H+ + hippurate  (mitochondria)
   Evidence: PMID 20849615, 23342949 Closed in the default model.